One subsystem of BF_RA (itsamit/BovineGut), a genome-scale metabolic model of an organism or community that the file does not name: 5 reactions and 3 genes.
The model file names no subsystems; reactions are grouped by the subsystem or pathway that their identifiers have in BiGG, VMH, KEGG or MetaCyc, so a group may be only a fragment of its pathway.

1. rxn03921, EC 1.2.1.-
   1-Hydroxy-2-naphthaldehyde + H2O + NAD <-> 1-Hydroxy-2-naphthoate + NADH + 2 H+  (c0ra)
   Genes: fig|6666666.1104744.peg.2404

2. 2 formylbenzoate NAD plus oxidoreductase, EC 1.2.1.78
   o-Formylbenzoic acid + H2O + NAD <-> Phthalate + NADH + 2 H+  (c0ra)
   Genes: fig|6666666.1104744.peg.2404

3. rxn03921, EC 1.2.1.-
   1-Hydroxy-2-naphthaldehyde + H2O + NAD <-> 1-Hydroxy-2-naphthoate + NADH + 2 H+  (c0bf)
   Genes: fig|6666666.1032887.peg.18

4. rxn07609, EC 3.7.1.-
   2-Hydroxy-6-oxo-6-(2-carboxyphenyl)-hexa-2,4-dienoate + H2O <-> Phthalate + H+ + Oxopent-4-enoate  (c0bf)
   Genes: fig|6666666.1032887.peg.2174

5. 2 formylbenzoate NAD plus oxidoreductase, EC 1.2.1.78
   o-Formylbenzoic acid + H2O + NAD <-> NADH + 2 H+ + Phthalate  (c0bf)
   Genes: fig|6666666.1032887.peg.18

Subsystem: Polycyclic aromatic hydrocarbon degradation